Arginine and proline metabolism in Fusobacterium periodonticum
Subsystem of 860.14 (emmamglass/ProbioticsAndWomensHealth), a genome-scale metabolic model of Fusobacterium periodonticum. It holds 20 reactions and 18 genes.
The model file names no subsystems; reactions are grouped by the subsystem or pathway that their identifiers have in BiGG, VMH, KEGG or MetaCyc, so a group may be only a fragment of its pathway.
Identifiers like lagg:B0E33_10030 are KEGG genes, often of other species, which seem to stand in for this genome's matching genes.

- 4-Guanidinobutanamide + H2O → 4-Guanidinobutanoate + NH3 in the cytosol. 4-Guanidinobutanamide amidohydrolase (EC 3.5.1.4), encoded by lagg:B0E33_10030 or vei:Veis_0353.
- Creatinine + H2O ⇌ Creatine in the cytosol. Creatinine amidohydrolase (EC 3.5.2.10), encoded by crs:FQB35_12790.
- L-Proline → D-Proline in the cytosol. Proline Racemase (EC 5.1.1.4), encoded by apra:G3A50_21160.
- (R)-Lipoic acid + 5-Aminopentanoate ⇌ Dihydrolipoate + D-Proline in the cytosol. 5-Aminopentanoate:lipoate oxidoreductase (cyclizing) (EC 1.21.4.1), encoded by fpd:CTM68_09160.
- Urea + ATP + H2CO3 ⇌ Allophanate + ADP + Phosphate + H+ in the cytosol. Urea:carbon-dioxide ligase (ADP-forming) (EC 6.3.4.6), encoded by htq:FRZ44_06530.
- Allophanate + H2O + 3 H+ → 2 CO2 + 2 NH3 in the cytosol. Urea-1-carboxylate amidohydrolase (EC 3.5.1.54), encoded by rru:Rru_A1505 or ndp:E2C04_14660.
- (2S,4R)-2-amino-4-hydroxypentanedioate + 2-Oxoglutarate ⇌ (2R)-2-hydroxy-4-oxopentanedioate + L-Glutamate in the cytosol. L-erythro-4-Hydroxyglutamate:2-oxoglutarate aminotransferase (EC 2.6.1.1, 2.6.1.23), encoded by fpd:CTM68_00330.
- Acetyl-CoA + L-Glutamate → N-Acetyl-L-glutamate + CoA + H+ in the cytosol. Amino-Acid N-Acetyltransferase (EC 2.3.1.1), encoded by fla:SY85_10550.
- Ornithine + Carbamoylphosphate → Citrulline + Phosphate + H+ in the cytosol. Carbamoyl-phosphate:L-ornithine carbamoyltransferase (EC 2.1.3.3), encoded by csci:HDCHBGLK_00892.
- NADP + L-Proline ⇌ 1-Pyrroline-5-carboxylate + NADPH + 2 H+ in the cytosol. 1-pyrroline-5-carboxylate reductase (EC 1.5.1.2), encoded by fpla:A4U99_07255.
- NAD + L-Proline ⇌ NADH + 2 H+ + 1-Pyrroline-5-carboxylate in the cytosol. 1-pyrroline-5-carboxylate reductase (EC 1.5.1.2), encoded by fpla:A4U99_07255.
- trans-4-Hydroxy-L-proline + NAD ⇌ 3-Hydroxy-L-1-pyrroline-5-carboxylate + NADH + 2 H+ in the cytosol. HPROa (EC 1.5.1.2), encoded by fpla:A4U99_07255.
- NADP + trans-4-Hydroxy-L-proline ⇌ NADPH + 2 H+ + 3-Hydroxy-L-1-pyrroline-5-carboxylate in the cytosol. L-hydroxyproline dehydrogenase (NADP) (EC 1.5.1.2), encoded by fpla:A4U99_07255.
- L-Arginine + H+ ⇌ Agmatine + CO2 in the cytosol. ARGDC (EC 4.1.1.19), encoded by fpd:CTM68_06375.
- H2O + H+ + Creatinine ⇌ N-Methylhydantoin + NH3 in the cytosol. Creatinine iminohydrolase (EC 3.5.4.1, 3.5.4.21), encoded by loki:Lokiarch_40350.
- N4-Acetylaminobutanal + H2O + NAD ⇌ 4-Acetamidobutanoate + NADH + 2 H+ in the cytosol. N4-Acetylaminobutanal:NAD+ oxidoreductase (EC 1.2.1.3), encoded by fpd:CTM68_06535.
- 4-Aminobutanal + H2O + NADP ⇌ GABA + NADPH + 2 H+ in the cytosol. 4-Aminobutyraldehyde:NAD+ oxidoreductase (EC 1.2.1.3), encoded by fpd:CTM68_06535.
- H2O + NAD + 4-Aminobutanal ⇌ NADH + 2 H+ + GABA in the cytosol. 1-pyrroline dehydrogenase (EC 1.2.1.-, 1.2.1.19, 1.2.1.3), encoded by fpd:CTM68_06535.
- Ornithine + H+ → CO2 + Putrescine in the cytosol. Ornithine Decarboxylase (EC 4.1.1.17), encoded by nsh:GXM_10276.
- Putrescine + Acetyl-CoA → N-Acetylputrescine + CoA + H+ in the cytosol. Acetyl-Coa:Putrescine N-Acetyltransferase (EC 2.3.1.57), encoded by cazo:G3A45_09980 or pnu:Pnuc_1664.

Genes: lagg:B0E33_10030, vei:Veis_0353, crs:FQB35_12790, cazo:G3A45_09980, pnu:Pnuc_1664, apra:G3A50_21160, htq:FRZ44_06530, fpd:CTM68_00330, csci:HDCHBGLK_00892, fpla:A4U99_07255, fpd:CTM68_09160, rru:Rru_A1505, ndp:E2C04_14660, fpd:CTM68_06375, loki:Lokiarch_40350, fpd:CTM68_06535, nsh:GXM_10276, fla:SY85_10550